Gut microbiome atlas model msp_0347: Glyoxylate and dicarboxylate metabolism
Organism: Clostridium paraputrificum (metagenomic species pangenome msp_0347)
8 reactions.
The model file names no subsystems; reactions are grouped by the subsystem or pathway that their identifiers have in BiGG, VMH, KEGG or MetaCyc, so a group may be only a fragment of its pathway.

reaction | equation | compartment | EC | gene rule | PMID
hydrogen-peroxide:hydrogen-peroxide oxidoreductase | 2 H2O2 => 2 H2O + O2 | cytosol | 1.11.1.6 | - | -
4-Hydroxy-2-oxoglutarate glyoxylate-lyase | 4-Hydroxy-2-oxoglutarate => Pyruvate + Glyoxalate | cytosol | 4.1.3.16, 4.1.1.3, 4.1.2.14 | - | -
Glycolate:NAD+ oxidoreductase | NADH + Glyoxalate + H+ => NAD + Glycolate | cytosol | 1.1.1.26, 1.1.1.29 | - | -
Formate:NAD+ oxidoreductase | NAD + Formate => NADH + CO2 | cytosol | 1.2.1.2 | - | -
glycine synthase | NAD + Glycine + Tetrahydrofolate <=> NADH + CO2 + NH3 + 5-10-Methylenetetrahydrofolate | cytosol | 2.1.2.10 | - | -
2-Phosphoglycolate phosphohydrolase | H2O + 2-Phosphoglycolate => Phosphate + H+ + Glycolate | cytosol | 3.1.3.18 | - | -
Hydroxypyruvate ketol-isomerase | Hydroxypyruvate <=> Tartronate semialdehyde | cytosol | 5.3.1.22 | - | -
L-Glutamate:ferredoxin oxidoreductase (transaminating) | 2-Oxoglutarate + L-Glutamine + 2 H+ + 2 Reducedferredoxin => 2 L-Glutamate + 2 Oxidizedferredoxin | cytosol | 1.4.7.1 | - | -